iJL197 (jclachance/iJL208): Amino acid salvage
Organism: an organism or community that the file does not name
17 reactions and 7 genes.

1. aminopeptidase
   L-alanyl-L-aspartate + H2O <-> L-Alanine + L-Aspartate  (cytosol)
   Genes: Mfl056 or (pepA [Mfl070] and pepA [Mfl071] and pepA [Mfl072]) or map [Mfl145] or Mfl241 or Mfl379

2. aminopeptidase
   H2O + met-L-ala-L <-> L-Alanine + L-Methionine  (cytosol)
   Genes: Mfl056 or (pepA [Mfl070] and pepA [Mfl071] and pepA [Mfl072]) or map [Mfl145] or Mfl241 or Mfl379

3. aminopeptidase
   ala-L-gln-L + H2O <-> L-Alanine + L-Glutamine  (cytosol)
   Genes: Mfl056 or (pepA [Mfl070] and pepA [Mfl071] and pepA [Mfl072]) or map [Mfl145] or Mfl241 or Mfl379

4. aminopeptidase
   ala-L-glu-L + H2O <-> L-Alanine + L-Glutamate  (cytosol)
   Genes: Mfl056 or (pepA [Mfl070] and pepA [Mfl071] and pepA [Mfl072]) or map [Mfl145] or Mfl241 or Mfl379

5. aminopeptidase
   L-alanylglycine + H2O <-> L-Alanine + Glycine  (cytosol)
   Genes: Mfl056 or (pepA [Mfl070] and pepA [Mfl071] and pepA [Mfl072]) or map [Mfl145] or Mfl241 or Mfl379

6. aminopeptidase
   Alanylhistidine + H2O <-> L-Alanine + L-Histidine  (cytosol)
   Genes: Mfl056 or (pepA [Mfl070] and pepA [Mfl071] and pepA [Mfl072]) or map [Mfl145] or Mfl241 or Mfl379

7. aminopeptidase
   N-L-Alanyl-L-leucine + H2O <-> L-Alanine + L-Leucine  (cytosol)
   Genes: Mfl056 or (pepA [Mfl070] and pepA [Mfl071] and pepA [Mfl072]) or map [Mfl145] or Mfl241 or Mfl379

8. aminopeptidase
   N-L-alanyl-L-threonine + H2O <-> L-Alanine + L-Threonine  (cytosol)
   Genes: Mfl056 or (pepA [Mfl070] and pepA [Mfl071] and pepA [Mfl072]) or map [Mfl145] or Mfl241 or Mfl379

9. aminopeptidase
   glycyl-L-glutamic acid + H2O <-> L-Glutamate + Glycine  (cytosol)
   Genes: Mfl056 or (pepA [Mfl070] and pepA [Mfl071] and pepA [Mfl072]) or map [Mfl145] or Mfl241 or Mfl379

10. aminopeptidase
   N-Glycyl-L-methionine + H2O <-> Glycine + L-Methionine  (cytosol)
   Genes: Mfl056 or (pepA [Mfl070] and pepA [Mfl071] and pepA [Mfl072]) or map [Mfl145] or Mfl241 or Mfl379

11. aminopeptidase
   N-glycyl-L-aspartic acid + H2O <-> L-Aspartate + Glycine  (cytosol)
   Genes: Mfl056 or (pepA [Mfl070] and pepA [Mfl071] and pepA [Mfl072]) or map [Mfl145] or Mfl241 or Mfl379

12. aminopeptidase
   L-Proline, 1-glycyl- + H2O <-> Glycine + L-Proline  (cytosol)
   Genes: Mfl056 or (pepA [Mfl070] and pepA [Mfl071] and pepA [Mfl072]) or map [Mfl145] or Mfl241 or Mfl379

13. aminopeptidase
   glycyl-L-asparagine + H2O <-> L-Asparagine + Glycine  (cytosol)
   Genes: Mfl056 or (pepA [Mfl070] and pepA [Mfl071] and pepA [Mfl072]) or map [Mfl145] or Mfl241 or Mfl379

14. aminopeptidase
   L-Glycylglutamine + H2O <-> L-Glutamine + Glycine  (cytosol)
   Genes: Mfl056 or (pepA [Mfl070] and pepA [Mfl071] and pepA [Mfl072]) or map [Mfl145] or Mfl241 or Mfl379

15. glycine hydroxymethyltransferase, reversible, EC 2.1.2.1
   L-Serine + 5,6,7,8-Tetrahydrofolate <-> Glycine + H2O + 5,10-Methylenetetrahydrofolate  (cytosol)
   Genes: glyA [Mfl106]

16. membrane alanyl aminopeptidase
   Cys-Gly + H2O <-> L-Cysteine + Glycine  (cytosol)

17. pyrroline-5-carboxylate reductase, EC 1.5.1.2
   1-Pyrroline-5-carboxylate + 2 H+ + NADPH -> NADP+ + L-Proline  (cytosol)
   Genes: Mfl045

Genes: Mfl056, pepA, map, Mfl241, Mfl379, glyA, Mfl045